Path2Models BMID000000140600: Thiamine metabolism
Organism: Hydrogenobaculum sp. (strain Y04AAS1)
10 reactions and 12 genes.
The model assigns no subsystems; reactions are grouped by the KEGG pathway of their KEGG reaction, so a group may be only a fragment of its pathway. Arrows are two-way because the pipeline did not curate directions.

1. L-cysteine:[ThiI] sulfurtransferase, EC 2.8.1.7
   L-cysteine zwitterion + [Enzyme]-cysteine <-> L-alanine zwitterion + [Enzyme]-S-sulfanylcysteine  (intracellular)
   Genes: HY04AAS1_1344
   KEGG R07460

2. ATP:4-amino-2-methyl-5-phosphomethylpyrimidine phosphotransferase, EC 2.7.4.7
   2-Methyl-4-amino-5-hydroxymethylpyrimidine diphosphate + ADP <-> ATP + 4-amino-2-methyl-5-phosphonatomethylpyrimidine(2-)  (intracellular)
   Genes: HY04AAS1_0300 or MetaCyc_GH30_316_MONOMER
   KEGG R04509

3. ATP:4-amino-5-hydroxymethyl-2-methylpyrimidine 5-phosphotransferase, EC 2.7.1.49
   H(+) + ADP + 4-amino-2-methyl-5-phosphonatomethylpyrimidine(2-) <-> ATP + 4-amino-5-hydroxymethyl-2-methylpyrimidine  (intracellular)
   Genes: HY04AAS1_0300 or MetaCyc_GH30_316_MONOMER
   KEGG R03471

4. R03472
   4-amino-5-hydroxymethyl-2-methylpyrimidine <-> 5-amino-1-(5-phosphonato-D-ribosyl)imidazol-3-ium  (intracellular)
   Genes: HY04AAS1_1103
   KEGG R03472

5. 2-methyl-4-amino-5-hydroxymethylpyrimidine-diphosphate:4-methyl-5-(2-phosphoethyl)-thiazole 2-methyl-4-aminopyridine-5-methenyltransferase, EC 2.5.1.3
   H(+) + 2-Methyl-4-amino-5-hydroxymethylpyrimidine diphosphate + 4-methyl-5-(2-phosphonatooxyethyl)thiazole(2-) <-> diphosphate(3-) + thiamine(1+) monophosphate(2-)  (intracellular)
   Genes: HY04AAS1_1173 or HY04AAS1_1566 or MetaCyc_GH30_1212_MONOMER or MetaCyc_GH30_1619_MONOMER
   KEGG R03223

6. ATP:thiamin-phosphate phosphotransferase, EC 2.7.4.16
   ATP + thiamine(1+) monophosphate(2-) <-> ADP + Thiamine diphosphate  (intracellular)
   Genes: HY04AAS1_0477 or MetaCyc_GH30_493_MONOMER
   KEGG R00617

7. Thiamin diphosphate phosphohydrolase, EC 3.6.1.15
   H2O + Thiamine diphosphate <-> H(+) + thiamine(1+) monophosphate(2-) + phosphate  (intracellular)
   Genes: HY04AAS1_0477
   KEGG R00615

8. 1-Deoxy-D-xylulose-5-phosphate pyruvate-lyase (carboxylating), EC 2.2.1.7
   H(+) + pyruvate + D-glyceraldehyde 3-phosphate <-> CO(2) + 1-deoxy-D-xylulose 5-phosphate(2-)  (intracellular)
   Genes: HY04AAS1_1061 or MetaCyc_GH30_1098_MONOMER
   KEGG R05636

9. ATP:4-methyl-5-(2-hydroxyethyl)-thiazole 2-phosphotransferase, EC 2.7.1.50
   H(+) + ADP + 4-methyl-5-(2-phosphonatooxyethyl)thiazole(2-) <-> ATP + 5-(2-hydroxyethyl)-4-methylthiazole  (intracellular)
   Genes: MetaCyc_GH30_1619_MONOMER
   KEGG R04448

10. 2-(2-carboxy-4-methylthiazol-5-yl)ethyl phosphate isomerase, EC 5.3.99.10
   2-(2-carboxy-4-methylthiazol-5-yl)ethyl phosphate <-> (R,Z)- 2-(2-carboxy-4-methylthiazol-5(2H)-ylidene)ethyl phosphate  (intracellular)
   KEGG R09977

Genes: HY04AAS1_0477, MetaCyc_GH30_493_MONOMER, HY04AAS1_1344, HY04AAS1_1103, HY04AAS1_0300, MetaCyc_GH30_316_MONOMER, HY04AAS1_1173, HY04AAS1_1566, MetaCyc_GH30_1212_MONOMER, MetaCyc_GH30_1619_MONOMER, HY04AAS1_1061, MetaCyc_GH30_1098_MONOMER